D-Glutamine and D-glutamate metabolism in Porphyromonadaceae bacterium UBA4702
Subsystem of 1952582.0 (lanl/friendlyNets), a genome-scale metabolic model of Porphyromonadaceae bacterium UBA4702. It holds 3 reactions and 3 genes.
The model file names no subsystems; reactions are grouped by the subsystem or pathway that their identifiers have in BiGG, VMH, KEGG or MetaCyc, so a group may be only a fragment of its pathway.

- UDP-MurNAc + ATP + L-Alanine → UDP-N-acetylmuramoyl-L-alanine + ADP + Phosphate + H+ in the cytosol. UDP-N-acetylmuramate:L-alanine ligase (ADP-forming) (EC 6.3.2.8), encoded by MCI5627139.1.
- D-Glutamate + ATP + UDP-N-acetylmuramoyl-L-alanine → ADP + Phosphate + H+ + UDP-N-acetylmuramoyl-L-alanyl-D-glutamate in the cytosol. UDP-N-acetylmuramoyl-L-alanine:D-glutamate ligase(ADP-forming) (EC 6.3.2.9), encoded by MCI5627142.1.
- L-Glutamate ⇌ D-Glutamate in the cytosol. glutamate racemase (EC 5.1.1.3), encoded by MCI5627883.1.

Genes: MCI5627139.1, MCI5627142.1, MCI5627883.1